165179.0 (lanl/friendlyNets): Starch and sucrose metabolism
Organism: Segatella copri
9 reactions and 14 genes.
The model file names no subsystems; reactions are grouped by the subsystem or pathway that their identifiers have in BiGG, VMH, KEGG or MetaCyc, so a group may be only a fragment of its pathway.

1. Maltodextrin glucosidase (maltotriose), EC 2.4.1.8, 3.2.1.20
   H2O + Amylotriose ⇌ D-Glucose + Maltose  (cytosol)
   Genes: QNT67175.1

2. Amylomaltase (maltotetraose), EC 2.4.1.25, 2.4.1.8, 3.2.1.20
   Maltose + Maltotetraose ⇌ D-Glucose + Maltopentaose  (cytosol)
   Genes: QNT66907.1

3. Maltose:phosphate 1-beta-D-glucosyltransferase, EC 2.4.1.8
   Phosphate + Maltose ⇌ beta-D-Glucose 1-phosphate + D-Glucose  (cytosol)
   Genes: QNT66177.1

4. Amylomaltase (maltopentaose), EC 2.4.1.25, 2.4.1.8, 3.2.1.20
   Maltose + Maltopentaose ⇌ Maltohexaose + D-Glucose  (cytosol)
   Genes: QNT66907.1

5. Amylomaltase (maltotriose), EC 2.4.1.25, 2.4.1.8, 3.2.1.20
   Amylotriose + Maltose ⇌ D-Glucose + Maltotetraose  (cytosol)
   Genes: QNT66907.1

6. cellobiose:phosphate alpha-D-glucosyltransferase, EC 2.4.1.20
   Phosphate + CELB ⇌ D-Glucose + Glucose-1-phosphate  (cytosol)
   Genes: QNT65084.1

7. beta-D-Glucose 1-phosphate 1,6-phosphomutase, EC 5.4.2.6
   beta-D-Glucose 1-phosphate ⇌ beta-D-Glucose 6-phosphate  (cytosol)
   Genes: QNT66459.1

8. maltose glucohydrolase, EC 3.2.1.20
   Maltose + H2O → 2 D-Glucose  (cytosol)
   Genes: QNT67175.1

9. cellobiose glucohydrolase, EC 3.2.1.21, 3.2.1.74
   CELB + H2O → 2 D-Glucose  (cytosol)
   Genes: QNT66585.1 or QNT66869.1 or QNT66584.1 or QNT67604.1 or QNT66867.1 or QNT67051.1 or QNT65078.1 or QNT67910.1 or QNT67155.1

Genes: QNT67175.1, QNT66907.1, QNT66177.1, QNT66459.1, QNT66585.1, QNT66869.1, QNT66584.1, QNT67604.1, QNT66867.1, QNT67051.1, QNT65078.1, QNT67910.1, QNT67155.1, QNT65084.1